Path2Models BMID000000141172: Reactions with no subsystem (part 1 of 6)
Organism: Bacillus cereus (strain AH187)
742 reactions and 660 genes.

1. Cystathionine L-homocysteine-lyase (deaminating) (MNXR14767_i), EC 4.4.1.8
   H2O + cystathionine <=> homocysteine zwitterion + NH4(+) + pyruvate  (intracellular)
   Genes: BCAH187_A4390 or BCAH187_A4505 or BCAH187_A5050

2. MNXR2930_i, EC 2.1.1.10
   H(+) + 2 L-methionine zwitterion <=> S-methyl-L-methionine zwitterion + homocysteine zwitterion  (intracellular)
   Genes: MetaCyc_GHXM_4321_MONOMER

3. MNXR61515_i, EC 2.3.2.13
   an alkylamine + a [protein]-L-glutamine <=> NH4(+) + a protein-N5-alkylglutamine  (intracellular)
   Genes: MetaCyc_GHXM_4021_MONOMER

4. MNXR37222_i, EC 2.5.1.61
   4 H(+) + H2O + 4 porphobilinogen(1-) <=> 4 H(+) + 4 NH4(+) + hydroxymethylbilane  (intracellular)
   Genes: MetaCyc_GHXM_4532_MONOMER

5. MNXR32575_i, EC 4.2.1.75
   H2O + uroporphyrinogen III(8-) <=> hydroxymethylbilane  (intracellular)
   Genes: MetaCyc_GHXM_2244_MONOMER or MetaCyc_GHXM_4531_MONOMER

6. RXN-14033
   alpha-aminobutyric acid + H2O <=> 2-oxobutanoate + NH4(+) + 2 H(+)  (intracellular)
   Genes: MetaCyc_GHXM_4719_MONOMER

7. MNXR37249_i, EC 3.5.4.8
   H2O + 4-aminoimidazole <=> 2 H(+) + NH4(+) + 4-imidazolone  (intracellular)

8. MNXR37275_i, EC 3.5.2.-
   H(+) + H2O + 4-imidazolone <=> N-formimidoylglycine zwitterion  (intracellular)

9. Monocarboxylic acid amide amidohydrolase (MNXR35946_i), EC 3.5.1.4
   H2O + monocarboxylic acid amide <=> H(+) + NH4(+) + fatty acid anion  (intracellular)
   Genes: MetaCyc_GHXM_1979_MONOMER or MetaCyc_GHXM_2124_MONOMER

10. aldehyde:NADP+ oxidoreductase (MNXR7114_i), EC 1.2.1.4, 1.2.1.5
   H2O + aldehyde + NADP(+) <=> 2 H(+) + NADPH + fatty acid anion  (intracellular)
   Genes: MetaCyc_GHXM_2351_MONOMER

11. MNXR61847_i, EC 2.8.3.8
   acetate + a 2,3,4-saturated fatty acyl CoA <=> acetyl-CoA(4-) + fatty acid anion  (intracellular)
   Genes: MetaCyc_GHXM_2356_MONOMER

12. MNXR26789_i, EC 3.5.1.109
   H2O + N-acyl-sphingosylphosphocholine <=> sphingosylphosphocholine(1+) + fatty acid anion  (intracellular)

13. MNXR63220_i, EC 1.2.1.3
   H2O + fatty aldehyde + NAD(+) <=> H(+) + NADH(2-) + fatty acid anion  (intracellular)
   Genes: MetaCyc_GHXM_1402_MONOMER or MetaCyc_GHXM_2832_MONOMER or MetaCyc_GHXM_3517_MONOMER or MetaCyc_GHXM_3524_MONOMER

14. Alkanal,reduced-FMN:oxygen oxidoreductase (1-hydroxylating, luminescing) (MNXR59497_i), EC 1.14.14.3
   2 H(+) + H2O + hnu + flavin mononucleotide + fatty acid anion <=> FMNH2 + aldehyde + dioxygen  (intracellular)
   Genes: MetaCyc_GHXM_1994_MONOMER or MetaCyc_GHXM_2082_MONOMER or MetaCyc_GHXM_3363_MONOMER

15. 2-oxo-acid carboxy-lyase (aldehyde-forming) (MNXR14641_i), EC 4.1.1.1
   H(+) + a 2-oxocarboxylate <=> CO(2) + aldehyde  (intracellular)
   Genes: MetaCyc_GHXM_5135_MONOMER

16. alcohol:azurin oxidoreductase (MNXR37389_i), EC 1.1.9.1
   a primary alcohol + an oxidized azurin <=> aldehyde + a reduced azurin  (intracellular)
   Genes: MetaCyc_GHXM_4437_MONOMER

17. MNXR37386_i, EC 1.1.2.7
   2 an oxidized cytochrome cL + a primary alcohol <=> 2 a reduced cytochrome cL + aldehyde  (intracellular)
   Genes: MetaCyc_GHXM_4437_MONOMER

18. primary_alcohol:NADP+ oxidoreductase (MNXR14636_i), EC 1.1.1.2, 1.1.1.71
   H(+) + aldehyde + NADPH <=> NADP(+) + a primary alcohol  (intracellular)
   Genes: MetaCyc_GHXM_3435_MONOMER or MetaCyc_GHXM_4437_MONOMER

19. Glycerophosphodiester glycerophosphohydrolase (MNXR59196_i), EC 3.1.4.46
   H2O + glycerol 1-phosphodiester <=> H(+) + sn-glycerol 3-phosphate(2-) + a primary alcohol  (intracellular)
   Genes: MetaCyc_GHXM_691_MONOMER or MetaCyc_GHXM_2683_MONOMER or MetaCyc_GHXM_3471_MONOMER or MetaCyc_GHXM_4234_MONOMER or MetaCyc_GHXM_5476_MONOMER

20. MNXR62107_i, EC 1.8.1.-
   H2O + NAD(+) + a primary alcohol <=> H(+) + NADH(2-) + alkyl hydroperoxide  (intracellular)
   Genes: MetaCyc_GHXM_416_MONOMER

21. MNXR61450_i, EC 1.11.1.15
   [protein]-disulfide + H2O + a primary alcohol <=> alkyl hydroperoxide + 2 peptidyl-cysteine  (intracellular)
   Genes: MetaCyc_GHXM_403_MONOMER or MetaCyc_GHXM_417_MONOMER

22. MNXR63926_i, EC 1.11.1.15
   thioredoxin + alkyl hydroperoxide <=> thioredoxin disulfide + H2O + a primary alcohol  (intracellular)
   Genes: MetaCyc_GHXM_4704_MONOMER or MetaCyc_GHXM_403_MONOMER or MetaCyc_GHXM_417_MONOMER

23. alpha-L-fucoside fucohydrolase (MNXR56524_i), EC 3.2.1.51
   H2O + alpha-L-fucoside <=> L-fucose + a primary alcohol  (intracellular)
   Genes: MetaCyc_GHXM_3160_MONOMER

24. phosphate-monoester phosphohydrolase (MNXR56440_i), EC 3.1.3.1, 3.1.3.2
   a primary alcohol + phosphate <=> phosphate monoester (0) + H2O  (intracellular)
   Genes: MetaCyc_GHXM_2986_MONOMER or MetaCyc_GHXM_4411_MONOMER

25. Carboxylic-ester hydrolase (MNXR59173_i), EC 3.1.1.1
   H(+) + fatty acid anion + a primary alcohol <=> carboxylic ester + H2O  (intracellular)
   Genes: MetaCyc_GHXM_3620_MONOMER or MetaCyc_GHXM_5204_MONOMER

26. MNXR37387_i, EC 1.1.2.8
   a primary alcohol + 2 an oxidized cytochrome c550 <=> aldehyde + 2 a reduced cytochrome c550  (intracellular)
   Genes: MetaCyc_GHXM_4437_MONOMER

27. RCH2NH2:oxygen oxidoreductase(deaminating)(flavin-containing) (MNXR56686_i), EC 1.4.3.10, 1.4.3.12, 1.4.3.21, 1.4.3.22, 1.4.3.4, 1.4.3.5, 1.4.3.8
   H2O + dioxygen + an alkylamine <=> H(+) + NH4(+) + hydrogen peroxide + aldehyde  (intracellular)
   Genes: MetaCyc_GHXM_1982_MONOMER or MetaCyc_GHXM_2084_MONOMER

28. MNXR20390_i, EC 2.1.2.10
   a [glycine-cleavage complex H protein] N6-aminomethyldihydrolipoyl-L-lysine + (6S)-5,6,7,8-tetrahydrofolate <=> a [glycine-cleavage complex H protein] N6-dihydrolipoyl-L-lysine + NH4(+) + (6R)-5,10-methylenetetrahydrofolate  (intracellular)
   Genes: MetaCyc_GHXM_4293_MONOMER

29. MNXR23378_i, EC 1.8.1.4
   H(+) + NADH(2-) + a [glycine-cleavage complex H protein] N6-lipoyl-L-lysine <=> a [glycine-cleavage complex H protein] N6-dihydrolipoyl-L-lysine + NAD(+)  (intracellular)

30. 2-Propyn-1-al:NAD+ oxidoreductase (MNXR15207_i), EC 1.2.1.3
   H2O + prop-2-ynal + NAD(+) <=> 2 H(+) + NADH(2-) + propynoate  (intracellular)
   Genes: BCAH187_A1438 or BCAH187_A2882

31. pyruvate:NAD+ 2-oxidoreductase (CoA-acetylating) (MNXR4132_i), EC 1.2.1.-, 1.2.1.51, 1.2.4.1, 1.8.1.4, 2.3.1.12
   CoA + pyruvate + NAD(+) <=> NADH(2-) + CO(2) + acetyl-CoA(4-)  (intracellular)
   Genes: BCAH187_A0565 or BCAH187_A2822 or BCAH187_A2823 or BCAH187_A2824 or BCAH187_A2825 or BCAH187_A4088 or BCAH187_A4089 or BCAH187_A4090 or BCAH187_A4091 or BCAH187_A4293 or MetaCyc_GHXM_4027_MONOMER

32. Acetyl-CoA:carbon-dioxide ligase (ADP-forming) (MNXR48676_i), EC 6.4.1.2
   acetyl-CoA(4-) + Carboxybiotin-carboxyl-carrier protein <=> malonyl-CoA(5-) + Holo-[carboxylase]  (intracellular)
   Genes: BCAH187_A2604 or BCAH187_A2605 or BCAH187_A4314 or BCAH187_A4315 or BCAH187_A4726 or BCAH187_A4727

33. biotin-carboxyl-carrier-protein:carbon-dioxide ligase (ADP-forming) (MNXR48675_i), EC 6.3.4.14
   ATP + bicarbonate + Holo-[carboxylase] <=> Carboxybiotin-carboxyl-carrier protein + ADP + phosphate  (intracellular)
   Genes: BCAH187_A2604 or BCAH187_A4314 or BCAH187_A2605 or BCAH187_A4315 or BCAH187_A4726 or BCAH187_A4727

34. MNXR1597_i, EC 2.3.1.57, 2.6.1.29
   H(+) + CoA + N(1)-acetylsperminium(3+) <=> acetyl-CoA(4-) + spermine(4+)  (intracellular)
   Genes: MetaCyc_GHXM_2088_MONOMER or MetaCyc_GHXM_5167_MONOMER

35. MNXR62395_i, EC 2.3.1.194
   H(+) + acetyl-CoA(4-) + malonyl-CoA <=> CoA + CO(2) + acetoacetyl-CoA  (intracellular)
   Genes: MetaCyc_GHXM_2561_MONOMER

36. MNXR61623_i, EC 2.8.3.9
   acetoacetate + butanoyl-CoA <=> butyrate + acetoacetyl-CoA  (intracellular)
   Genes: MetaCyc_GHXM_2357_MONOMER

37. MNXR61626_i, EC 1.1.1.157
   H(+) + NADPH + acetoacetyl-CoA <=> (S)-3-hydroxybutanoyl-CoA(4-) + NADP(+)  (intracellular)
   Genes: MetaCyc_GHXM_5445_MONOMER

38. MNXR62429_i, EC 1.1.1.35
   H(+) + NADH(2-) + acetoacetyl-CoA <=> (S)-3-hydroxybutanoyl-CoA(4-) + NAD(+)  (intracellular)
   Genes: MetaCyc_GHXM_5082_MONOMER

39. 2-Oxoglutarate dehydrogenase complex (MNXR595_i), EC 1.2.1.52, 1.2.4.2, 1.8.1.4, 2.3.1.61
   CoA + 2-oxoglutarate + NAD(+) <=> NADH(2-) + CO(2) + succinyl-CoA(5-)  (intracellular)
   Genes: BCAH187_A1417 or BCAH187_A1418 or BCAH187_A2822 or BCAH187_A3820 or BCAH187_A3821 or BCAH187_A4088 or BCAH187_A4293

40. 3-methyl-2-oxobutanoate:[dihydrolipoyllysine-residue (2-methylpropanoyl)transferase] lipoyllysine 2-oxidoreductase (decarboxylating, acceptor-2-methylpropanoylating) (MNXR48459_i), EC 1.2.4.4
   H(+) + 3-methyl-2-oxobutanoate + Enzyme N6-(lipoyl)lysine <=> CO(2) + [Dihydrolipoyllysine-residue (2-methylpropanoyl)transferase] S-(2-methylpropanoyl)dihydrolipoyllysine  (intracellular)
   Genes: BCAH187_A4291 or BCAH187_A4292

41. (S)-3-Methyl-2-oxopentanoate:[dihydrolipoyllysine-residue (2-methylpropanoyl)transferase] lipoyllysine 2-oxidoreductase (decarboxylating, acceptor-2-methylpropanoylating) (MNXR48658_i), EC 1.2.4.4
   H(+) + (S)-3-methyl-2-oxovalerate + Enzyme N6-(lipoyl)lysine <=> CO(2) + [Dihydrolipoyllysine-residue (2-methylpropanoyl)transferase] S-(2-methylbutanoyl)dihydrolipoyllysine  (intracellular)
   Genes: BCAH187_A4291 or BCAH187_A4292

42. 4-methyl-2-oxopentanoate:[dihydrolipoyllysine-residue (2-methylpropanoyl)transferase] lipoyllysine 2-oxidoreductase (decarboxylating, acceptor-2-methylpropanoylating) (MNXR48460_i), EC 1.2.4.4
   H(+) + 4-methyl-2-oxopentanoate + Enzyme N6-(lipoyl)lysine <=> CO(2) + [Dihydrolipoyllysine-residue (2-methylpropanoyl)transferase] S-(3-methylbutanoyl)dihydrolipoyllysine  (intracellular)
   Genes: BCAH187_A4291 or BCAH187_A4292

43. 2-oxoglutarate:[dihydrolipoyllysine-residue succinyltransferase]-lipoyllysine 2-oxidoreductase (decarboxylating, acceptor-succinylating) (MNXR48458_i), EC 1.2.4.2
   2 H(+) + 2-oxoglutarate + Enzyme N6-(lipoyl)lysine <=> CO(2) + [Dihydrolipoyllysine-residue succinyltransferase] S-succinyldihydrolipoyllysine  (intracellular)
   Genes: BCAH187_A1417 or BCAH187_A1418 or BCAH187_A2822 or BCAH187_A3820 or BCAH187_A3821 or BCAH187_A4088 or BCAH187_A4293

44. R09094 (MNXR55423_i)
   H(+) + formate <=> CO(2) + H2  (intracellular)
   Genes: BCAH187_A0716 or BCAH187_A3598 or MetaCyc_GHXM_689_MONOMER

45. RXN-13158.c (MNXR5662_i), EC 1.1.1.85
   NAD(+) + (2R,3S)-3-isopropylmalate(2-) <=> NADH(2-) + CO(2) + 4-methyl-2-oxopentanoate  (intracellular)
   Genes: BCAH187_A1560 or MetaCyc_GHXM_1522_MONOMER

46. MNXR61998_i, EC 1.2.4.4
   H(+) + 4-methyl-2-oxopentanoate + an [apo BCAA dehydrogenase E2 protein] N6-lipoyl-L-lysine <=> a [apo BCAA dehydrogenase E2 protein] N6-S-[3-methylbutanoyl]dihydrolipoyl-L-lysine + CO(2)  (intracellular)
   Genes: MetaCyc_GHXM_4226_MONOMER or MetaCyc_GHXM_4227_MONOMER

47. MNXR37413_i, EC 2.3.1.41
   a 3-oxo-pimelyl-[acp] methyl ester + CO(2) + holo-[acyl-carrier protein] <=> a glutaryl-[acp] methyl ester + a malonyl-[acp]  (intracellular)
   Genes: MetaCyc_GHXM_1296_MONOMER or MetaCyc_GHXM_1297_MONOMER

48. MNXR21508_i, EC 1.3.1.10
   H(+) + an enoylglutaryl-[acp] methyl ester + NADPH <=> a glutaryl-[acp] methyl ester + NADP(+)  (intracellular)

49. MNXR62894_i, EC 1.1.1.36
   H(+) + 3-oxo-fatty acyl-CoA(4-) + NADPH <=> NADP(+) + a (3R)-3-hydroxyacyl-CoA  (intracellular)
   Genes: MetaCyc_GHXM_1433_MONOMER

50. MNXR22911_i, EC 4.2.1.119
   H2O + a trans-2-enoyl-CoA <=> a (3R)-3-hydroxyacyl-CoA  (intracellular)
   Genes: MetaCyc_GHXM_1035_MONOMER or MetaCyc_GHXM_1429_MONOMER or MetaCyc_GHXM_2559_MONOMER or MetaCyc_GHXM_4427_MONOMER or MetaCyc_GHXM_4584_MONOMER

51. MNXR20609_i, EC 5.1.2.3
   a (3R)-3-hydroxyacyl-CoA <=> a (3S)-3-hydroxyacyl-CoA  (intracellular)
   Genes: MetaCyc_GHXM_5445_MONOMER

52. MNXR61444_i, EC 1.1.1.211, 1.1.1.35
   H(+) + NADH(2-) + 3-oxo-fatty acyl-CoA(4-) <=> a (3S)-3-hydroxyacyl-CoA + NAD(+)  (intracellular)
   Genes: MetaCyc_GHXM_5082_MONOMER or MetaCyc_GHXM_5445_MONOMER

53. MNXR20333_i, EC 4.2.1.17, 4.2.1.74
   H2O + a trans-2-enoyl-CoA <=> a (3S)-3-hydroxyacyl-CoA  (intracellular)
   Genes: MetaCyc_GHXM_1035_MONOMER or MetaCyc_GHXM_2559_MONOMER or MetaCyc_GHXM_4584_MONOMER

54. L-Histidinol:NAD+ oxidoreductase (MNXR2968_i), EC 1.1.1.23
   3 H(+) + 2 NADH(2-) + L-histidine zwitterion <=> L-histidinol(1+) + H2O + 2 NAD(+)  (intracellular)
   Genes: BCAH187_A1565 or MetaCyc_GHXM_1527_MONOMER

55. MNXR62629_i, EC 1.1.1.35
   H(+) + NADH(2-) + 3-oxohexanoyl-CoA <=> (S)-3-hydroxyhexanoyl-CoA + NAD(+)  (intracellular)
   Genes: MetaCyc_GHXM_5082_MONOMER

56. MNXR37719_i, EC 1.5.1.-
   5,6,7,8-tetrahydrobiopterin + NAD(+) <=> H(+) + NADH(2-) + 7,8-dihydrobiopterin  (intracellular)

57. MNXR37718_i, EC 4.2.1.96
   4a-hydroxytetrahydrobiopterin <=> H2O + 7,8-dihydrobiopterin  (intracellular)
   Genes: MetaCyc_GHXM_4423_MONOMER

58. MNXR62610_i, EC 1.1.1.35
   H(+) + NADH(2-) + 3-oxodecanoyl-CoA <=> (S)-3-hydroxydecanoyl-CoA + NAD(+)  (intracellular)
   Genes: MetaCyc_GHXM_5082_MONOMER

59. MNXR22552_i, EC 1.1.1.-
   NADH(2-) + CO(2) + D-ribulose 5-phosphate(2-) <=> 6-phosphonatooxy-D-gluconate + NAD(+)  (intracellular)

60. MNXR61625_i
   CoA + 2-oxoglutarate + NAD(+) <=> NADH(2-) + CO(2) + succinyl-CoA  (intracellular)
   Genes: MetaCyc_GHXM_1382_MONOMER

61. MNXR63852_i, EC 2.3.1.61
   H(+) + a [2-oxoglutarate dehydrogenase E2 protein] N6-dihydrolipoyl-L-lysine + succinyl-CoA <=> CoA + a [2-oxoglutarate dehydrogenase E2 protein] N6-S-succinyldihydrolipoyl-L-lysine  (intracellular)
   Genes: MetaCyc_GHXM_1381_MONOMER

62. MNXR19607_i, EC 1.2.4.2
   2 H(+) + a [2-oxoglutarate dehydrogenase E2 protein] N6-lipoyl-L-lysine + 2-oxoglutarate <=> a [2-oxoglutarate dehydrogenase E2 protein] N6-S-succinyldihydrolipoyl-L-lysine + CO(2)  (intracellular)
   Genes: MetaCyc_GHXM_5135_MONOMER or MetaCyc_GHXM_1382_MONOMER

63. MNXR64084_i, EC 2.3.1.41
   a cis-delta15-C34:1-[acp] + a malonyl-[acp] <=> a cis-delta17-3-oxo-C36:1-[acp] + CO(2) + holo-[acyl-carrier protein]  (intracellular)
   Genes: MetaCyc_GHXM_1296_MONOMER or MetaCyc_GHXM_1297_MONOMER

64. MNXR64086_i, EC 1.1.1.100
   H(+) + a cis-delta17-3-oxo-C36:1-[acp] + NADPH <=> a cis-delta17-3-hydroxyC36:1-[acp] + NADP(+)  (intracellular)
   Genes: MetaCyc_GHXM_3842_MONOMER

65. MNXR20969_i, EC 1.1.1.100
   H(+) + a 3-oxo-cis-Δ9-hexadecenoyl-[acp] + NADPH <=> a 3R-hydroxy cis Δ9-hexadecenoyl-[acp] + NADP(+)  (intracellular)
   Genes: MetaCyc_GHXM_3842_MONOMER

66. MNXR20970_i, EC 4.2.1.59
   a 3R-hydroxy cis Δ9-hexadecenoyl-[acp] <=> a trans-Δ3-cis-Δ9-hexadecenoyl-[acp] + H2O  (intracellular)

67. MNXR20971_i, EC 1.3.1.10
   H(+) + a trans-Δ3-cis-Δ9-hexadecenoyl-[acp] + NADPH <=> NADP(+) + a palmitoleoyl-[acp]  (intracellular)

68. MNXR36778_i, EC 2.3.1.179
   a 3-oxo-cis-vaccenoyl-[acp] + CO(2) + holo-[acyl-carrier protein] <=> a palmitoleoyl-[acp] + a malonyl-[acp]  (intracellular)

69. MNXR37888_i, EC 3.1.2.14
   H2O + a palmitoleoyl-[acp] <=> H(+) + holo-[acyl-carrier protein] + palmitoleate  (intracellular)

70. MNXR36837_i, EC 2.3.1.41
   CO(2) + a 3-oxoacyl-[acp] + holo-[acyl-carrier protein] <=> a 2,3,4-saturated fatty acyl-[acp] + a malonyl-[acp]  (intracellular)
   Genes: MetaCyc_GHXM_1903_MONOMER or MetaCyc_GHXM_1296_MONOMER or MetaCyc_GHXM_1297_MONOMER

71. MNXR63931_i, EC 2.3.1.51
   a 1,2-diacylglycerol-3-phosphate + holo-[acyl-carrier protein] <=> 1-acyl-sn-glycerol 3-phosphate + a 2,3,4-saturated fatty acyl-[acp]  (intracellular)

72. acyl-ACP:sn-glycerol-3-phosphate 1-O-acyltransferase (MNXR61130_i), EC 2.3.1.15
   sn-glycerol 3-phosphate(2-) + acyl-[acyl-carrier protein] <=> 1-acyl-sn-glycerol 3-phosphate + holo-[acyl-carrier protein]  (intracellular)
   Genes: MetaCyc_GHXM_2515_MONOMER or MetaCyc_GHXM_3575_MONOMER or MetaCyc_GHXM_3844_MONOMER

73. acyl-ACP:1-acyl-sn-glycerol-3-phosphate 2-O-acyltransferase (MNXR61131_i), EC 2.3.1.51
   a 1,2-diacylglycerol-3-phosphate + holo-[acyl-carrier protein] <=> 1-acyl-sn-glycerol 3-phosphate + acyl-[acyl-carrier protein]  (intracellular)
   Genes: MetaCyc_GHXM_239_MONOMER or MetaCyc_GHXM_2305_MONOMER

74. MNXR61508_i, EC 2.3.1.41
   CO(2) + a 3-oxoacyl-[acp] + holo-[acyl-carrier protein] <=> a malonyl-[acp] + acyl-[acyl-carrier protein]  (intracellular)
   Genes: MetaCyc_GHXM_1296_MONOMER or MetaCyc_GHXM_1297_MONOMER

75. MNXR37790_i
   a 3-oxo-petroslinoyl-[acp] + CO(2) + holo-[acyl-carrier protein] <=> a Δ4-hexadecenoyl-[acp] + a malonyl-[acp]  (intracellular)

76. MNXR37315_i, EC 2.3.1.41
   a 3-oxo-cis-Δ7-tetradecenoyl-[acp] + CO(2) + holo-[acyl-carrier protein] <=> a cis-Δ5-dodecenoyl-[acp] + a malonyl-[acp]  (intracellular)
   Genes: MetaCyc_GHXM_1296_MONOMER or MetaCyc_GHXM_1297_MONOMER

77. MNXR24132_i, EC 1.3.1.10
   H(+) + a trans-Δ3-cis-Δ5-dodecenoyl-[acp] + NADPH <=> a cis-Δ5-dodecenoyl-[acp] + NADP(+)  (intracellular)

78. nitric oxide, NADPH2:oxygen oxidoreductase (MNXR3850_i), EC 1.14.12.17
   H(+) + 2 nitrate + NADP(+) <=> 2 nitric oxide + 2 dioxygen + NADPH  (intracellular)
   Genes: MetaCyc_GHXM_1569_MONOMER

79. 2-oxoglutarate:oxygen oxidoreductase (decarboxylating, ethylene-forming) (MNXR9562_i), EC 1.13.12.19
   2 H(+) + 2-oxoglutarate + dioxygen <=> 3 CO(2) + H2O + ethene  (intracellular)

80. MNXR62620_i
   2 CO(2) + methanethiol + ethene <=> 4-methylthio-2-oxobutanoate + hydroxyl  (intracellular)

81. MNXR62621_i
   H(+) + Fe(2+) + hydrogen peroxide <=> Fe(3+) + H2O + hydroxyl  (intracellular)

82. MNXR62372_i
   H(+) + 8-oxo-dGTP <=> dGTP(3-) + hydroxyl  (intracellular)

83. MNXR62371_i
   H(+) + 8-oxo-GTP <=> GTP + hydroxyl  (intracellular)

84. MNXR24366_i
   H2O + dGTP(3-) + an oxidized flavodoxin <=> a reduced flavodoxin + GTP  (intracellular)

85. MNXR24365_i
   H2O + dATP + an oxidized flavodoxin <=> ATP + a reduced flavodoxin  (intracellular)

86. MNXR49917_i, EC 1.97.1.4
   S-adenosyl-L-methionine + a reduced flavodoxin + a [formate C acetyltransferase]-glycine <=> a [formate C acetyltransferase]-glycin -2-yl radical + a flavodoxin semiquinone + 5'-deoxyadenosine + L-methionine zwitterion  (intracellular)
   Genes: MetaCyc_GHXM_541_MONOMER

87. MNXR20781_i, EC 1.97.1.-
   S-adenosyl-L-methionine + an inactive ribonucleoside triphosphate reductase <=> an active ribonucleoside triphosphate reductase + 5'-deoxyadenosine + L-methionine zwitterion  (intracellular)
   Genes: MetaCyc_GHXM_3573_MONOMER

88. MNXR57578_i, EC 4.1.99.19
   2 H(+) + 2-iminoacetate + 5'-deoxyadenosine + L-methionine zwitterion + 4-methylphenol + an oxidized electron acceptor <=> S-adenosyl-L-methionine + AH2 + L-tyrosine zwitterion  (intracellular)

89. succinate:acceptor oxidoreductase (MNXR56677_i), EC 1.3.99.1
   AH2 + fumarate(2-) <=> succinate(2-) + an oxidized electron acceptor  (intracellular)
   Genes: BCAH187_A4644 or BCAH187_A4645 or BCAH187_A4646 or MetaCyc_GHXM_4578_MONOMER or MetaCyc_GHXM_4576_MONOMER or MetaCyc_GHXM_4577_MONOMER

90. MNXR62000_i
   pyruvate + AH2 <=> (S)-lactate + an oxidized electron acceptor  (intracellular)

91. NADH:acceptor oxidoreductase (MNXR56309_i), EC 1.6.99.3, 1.6.99.5
   H(+) + NADH(2-) + an oxidized electron acceptor <=> AH2 + NAD(+)  (intracellular)
   Genes: MetaCyc_GHXM_3147_MONOMER or MetaCyc_GHXM_909_MONOMER or MetaCyc_GHXM_5398_MONOMER

92. MNXR61977_i, EC 1.14.99.3
   2 H(+) + 3 AH2 + heme b + 3 dioxygen <=> Fe(2+) + 3 H2O + biliverdin(2-) + carbon monoxide + 3 an oxidized electron acceptor  (intracellular)
   Genes: MetaCyc_GHXM_4601_MONOMER

93. MNXR57577_i, EC 4.1.99.17
   3 H(+) + 5'-deoxyadenosine + formate + L-methionine zwitterion + 4-amino-2-methyl-5-phosphonatomethylpyrimidine(2-) + carbon monoxide <=> S-adenosyl-L-methionine + 5-amino-1-(5-phosphonato-D-ribosyl)imidazol-3-ium  (intracellular)
   Genes: MetaCyc_GHXM_5323_MONOMER

94. MNXR23690_i, EC 2.1.1.163
   H(+) + menaquinone-7 + S-adenosyl-L-homocysteine <=> demethylmenaquinone-7 + S-adenosyl-L-methionine  (intracellular)
   Genes: MetaCyc_GHXM_3335_MONOMER

95. MNXR6043_i, EC 2.1.1.107
   S-adenosyl-L-homocysteine + precorrin-2(7-) <=> S-adenosyl-L-methionine + precorrin-1(8-)  (intracellular)
   Genes: MetaCyc_GHXM_1547_MONOMER

96. S-adenosyl-L-methionine:uroporphyrinogen-III C-methyltransferase (MNXR5475_i), EC 2.1.1.107
   H(+) + S-adenosyl-L-homocysteine + precorrin-1(8-) <=> S-adenosyl-L-methionine + uroporphyrinogen III(8-)  (intracellular)
   Genes: MetaCyc_GHXM_2244_MONOMER or MetaCyc_GHXM_1547_MONOMER

97. MNXR24845_i, EC 2.1.1.33
   S-adenosyl-L-homocysteine + N7-methylguanine46 in tRNA <=> guanine46 in tRNA + S-adenosyl-L-methionine  (intracellular)
   Genes: MetaCyc_GHXM_4763_MONOMER

98. MNXR5286_i, EC 2.1.1.107
   H(+) + 2 S-adenosyl-L-homocysteine + precorrin-2(7-) <=> 2 S-adenosyl-L-methionine + uroporphyrinogen III(8-)  (intracellular)
   Genes: MetaCyc_GHXM_2244_MONOMER or MetaCyc_GHXM_1547_MONOMER

99. MNXR23710_i, EC 2.1.1.163
   H(+) + S-adenosyl-L-homocysteine + menaquinol-6 <=> S-adenosyl-L-methionine + demethylmenaquinol-6  (intracellular)
   Genes: MetaCyc_GHXM_3335_MONOMER

100. MNXR710_i, EC 2.1.1.163
   H(+) + S-adenosyl-L-homocysteine + menaquinol-8 <=> S-adenosyl-L-methionine + 2-demethylmenaquinol-8  (intracellular)
   Genes: MetaCyc_GHXM_1634_MONOMER or MetaCyc_GHXM_3335_MONOMER

101. MNXR55224_i, EC 2.5.1.74
   H(+) + 1,4-dihydroxy-2-naphthoate + all-trans-Octaprenyl diphosphate <=> diphosphate(3-) + CO(2) + 2-demethylmenaquinol-8  (intracellular)
   Genes: MetaCyc_GHXM_3155_MONOMER or MetaCyc_GHXM_4927_MONOMER

102. MNXR63794_i, EC 2.3.1.41
   H(+) + an octanoyl-[acp] + malonyl-CoA <=> CoA + CO(2) + a 3-oxo-decanoyl-[acp]  (intracellular)
   Genes: MetaCyc_GHXM_1296_MONOMER or MetaCyc_GHXM_1297_MONOMER

103. MNXR23871_i, EC 1.1.1.100
   H(+) + NADPH + a 3-oxo-decanoyl-[acp] <=> NADP(+) + an (R)-3-hydroxydecanoyl-[acp]  (intracellular)

104. MNXR20342_i, EC 4.2.1.59
   H2O + a trans-Δ2-decenoyl-[acp] <=> an (R)-3-hydroxydecanoyl-[acp]  (intracellular)

105. MNXR62742_i, EC 1.1.1.100
   H(+) + NADPH + a 3-oxo-docosapentaenoyl [acp] <=> NADP(+) + 3R-hydroxy-docosapentaenoyl [acp]  (intracellular)
   Genes: MetaCyc_GHXM_3842_MONOMER

106. MNXR62624_i, EC 1.1.1.36
   H(+) + β-ketovaleryl-CoA + NADPH <=> (R)-3-hydroxyvaleryl-CoA + NADP(+)  (intracellular)

107. MNXR64056_i, EC 1.1.1.100
   H(+) + a cis,cis-delta7,25-3-oxo-C44:2-[acp] + NADPH <=> a cis,cis-delta7,25-3-hydroxyC44:2-[acp] + NADP(+)  (intracellular)
   Genes: MetaCyc_GHXM_3842_MONOMER

108. MNXR64080_i, EC 1.1.1.100
   H(+) + a cis-delta5-3-oxo-C24:1-[acp] + NADPH <=> a cis-delta5-3-hydroxyC24:1-[acp] + NADP(+)  (intracellular)
   Genes: MetaCyc_GHXM_3842_MONOMER

109. MNXR23932_i, EC 1.1.1.100
   H(+) + a 3-oxo-stearoyl-[acp] + NADPH <=> a (R)-3-hydroxystearoyl-[acp] + NADP(+)  (intracellular)
   Genes: MetaCyc_GHXM_3842_MONOMER

110. MNXR23933_i, EC 4.2.1.59
   a trans-octadec-2-enoyl-[acp] + H2O <=> a (R)-3-hydroxystearoyl-[acp]  (intracellular)

111. MNXR23894_i
   H(+) + a cis-vaccen-2-enoyl-[acp] + NADPH <=> a cis-vaccenoyl-[acp] + NADP(+)  (intracellular)

112. MNXR37890_i, EC 3.1.2.14
   H(+) + cis-vaccenate + holo-[acyl-carrier protein] <=> a cis-vaccenoyl-[acp] + H2O  (intracellular)

113. MNXR64017_i, EC 1.1.1.100
   H(+) + a cis,cis-delta15,33-3-oxo-C52:2-[acp] + NADPH <=> a cis,cis-delta15,33-3-hydroxy C52:2-[acp] + NADP(+)  (intracellular)
   Genes: MetaCyc_GHXM_3842_MONOMER

114. MNXR3146_i, EC 1.1.1.86
   H(+) + (S)-2-hydroxy-2-ethyl-3-oxobutanoate + NADPH <=> (2R,3R)-2,3-dihydroxy-3-methylpentanoate + NADP(+)  (intracellular)
   Genes: MetaCyc_GHXM_1520_MONOMER or MetaCyc_GHXM_1922_MONOMER

115. MNXR64024_i, EC 1.1.1.100
   H(+) + a cis,cis-delta5,23-3-oxo-C42:2-[acp] + NADPH <=> a cis,cis-delta5,23-3-hydroxyC42:2-[acp] + NADP(+)  (intracellular)
   Genes: MetaCyc_GHXM_3842_MONOMER

116. MNXR62701_i
   H(+) + NADPH + selenodiglutathione(2-) <=> H(+) + NADP(+) + glutathione + glutathioselenol(1-)  (intracellular)

117. MNXR62703_i
   H(+) + NADPH + glutathioselenol(1-) <=> NADP(+) + glutathione + hydrogen selenide  (intracellular)

118. MNXR62674_i, EC 1.8.4.9
   3 H(+) + selenous acid + AMP + glutathione disulfide(2-) <=> 2 H(+) + adenosine 5'-phosphoselenate + 2 glutathione  (intracellular)

119. S-(2-Hydroxyacyl)glutathione hydrolase (MNXR59599_i), EC 3.1.2.6
   H2O + S-(2-hydroxyacyl)glutathione <=> glutathione + 2-hydroxy carboxylate  (intracellular)
   Genes: MetaCyc_GHXM_984_MONOMER

120. MNXR24442_i, EC 1.1.1.100
   NADPH + a 3-oxo-behenoyl-[acp] <=> NADP(+) + a (R)-3-hydroxybehenoyl-[acp]  (intracellular)
   Genes: MetaCyc_GHXM_3842_MONOMER

121. MNXR19616_i, EC 1.1.1.100
   H(+) + NADPH + a 3-oxoacyl-[acp] <=> NADP(+) + a (3R)-3-hydroxyacyl-[acyl-carrier protein]  (intracellular)
   Genes: MetaCyc_GHXM_3842_MONOMER

122. MNXR19611_i, EC 4.2.1.59
   H2O + a trans-2-enoyl-[acyl-carrier protein] <=> a (3R)-3-hydroxyacyl-[acyl-carrier protein]  (intracellular)

123. MNXR21510_i, EC 1.1.1.100
   H(+) + a 3-oxo-pimelyl-[acp] methyl ester + NADPH <=> a 3R-hydroxypimelyl-[acp] methyl ester + NADP(+)  (intracellular)

124. MNXR21511_i, EC 4.2.1.59
   a 3R-hydroxypimelyl-[acp] methyl ester <=> an enoylpimelyl-[acp] methyl ester + H2O  (intracellular)

125. MNXR21512_i, EC 1.3.1.10
   H(+) + an enoylpimelyl-[acp] methyl ester + NADPH <=> a pimelyl-[acp] methyl ester + NADP(+)  (intracellular)

126. MNXR21513_i, EC 3.1.1.85
   H(+) + a pimelyl-[acp] + methanol <=> a pimelyl-[acp] methyl ester + H2O  (intracellular)
   Genes: MetaCyc_GHXM_4185_MONOMER

127. MNXR64040_i, EC 1.1.1.100
   H(+) + a cis,cis-delta7,19-3-oxo-C38:2-[acp] + NADPH <=> a cis,cis-delta7,19-3-hydroxyC38:2-[acp] + NADP(+)  (intracellular)
   Genes: MetaCyc_GHXM_3842_MONOMER

128. NADPH2:quinone oxidoreductase (MNXR35716_i), EC 1.6.5.5
   a quinone + NADPH <=> NADP(+) + semiquinone  (intracellular)
   Genes: MetaCyc_GHXM_1135_MONOMER

129. MNXR64074_i, EC 1.1.1.100
   H(+) + a cis,cis-delta21,39-3-oxo-C58:2-[acp] + NADPH <=> a cis,cis-delta21,39-3-hydroxyC58:2-[acp] + NADP(+)  (intracellular)
   Genes: MetaCyc_GHXM_3842_MONOMER